Glyoxylate and dicarboxylate metabolism in Staphylococcus epidermidis VCU065
Subsystem of AGORA2 Staphylococcus epidermidis VCU065, a genome-scale metabolic model of Staphylococcus epidermidis VCU065, version 2.01. It holds 5 reactions and 11 genes.

- 2-Hydroxy-3-oxoadipate + Carbon dioxide ⇌ 2-Oxoglutarate + glyoxylate + proton in the cytosol. 2-Hydroxy-3-oxoadipate glyoxylate-lyase (carboxylating), encoded by SEVCU065_RS02990.
- glyoxylate + Water + Nicotinamide adenine dinucleotide → 2 proton + Nicotinamide adenine dinucleotide - reduced + oxalate(2-) in the cytosol. Glyoxylate Oxidase, encoded by EQW00_RS04705 [WP_001830423.1] or SEVCU065_RS08085 or SEVCU065_RS03415 or WP_001831598.1 or EQW00_RS04095 [WP_001832742.1] or WP_002456688.1. MetaNetX MNXR100304.
- glyoxylate + proton + Nicotinamide adenine dinucleotide - reduced → glycolate + Nicotinamide adenine dinucleotide in the cytosol. Glycolate dehydrogenase (NAD) (EC 1.1.1.26), encoded by ((SEVCU065_RS00040 or SEVCU065_RS05185) and (SEVCU065_RS00040 or SEVCU065_RS05185)) or (SEVCU065_RS00040 or SEVCU065_RS05185). MetaNetX MNXR2759.
- glyoxylate + proton + Nicotinamide adenine dinucleotide phosphate - reduced → glycolate + Nicotinamide adenine dinucleotide phosphate in the cytosol. Glycolate Dehydrogenase (NADP) (EC 1.1.1.79), encoded by (SEVCU065_RS05185 or SEVCU065_RS00040) and (SEVCU065_RS05185 or SEVCU065_RS00040). Rhea 10995; KEGG R00465; MetaNetX MNXR100332.
- 2-phosphonatoglycolate(3-) + Water → glycolate + hydrogenphosphate in the cytosol. Phosphoglycolate Phosphatase (EC 3.1.3.18), encoded by SEVCU065_RS00120 or EQW00_RS11025 [WP_001832318.1]. MetaNetX MNXR4193.